Methane metabolism - Listeria monocytogenes M7 (serotype 4a)
KEGG pathway lmq00680
Organism: Listeria monocytogenes M7 (serotype 4a) (Prokaryotes > Bacteria > Bacilli > Listeria)
Genes are placed on KEGG's reference pathway by orthology. The organism may not use every step.
Class: Metabolism > Energy metabolism

Serine biosynthesis, glycerate-3P => serine (module M00020, partly present):
(1) 3-Phospho-D-glycerate => 3-Phosphonooxypyruvate. 3-Phospho-D-glycerate + NAD+ <=> 3-Phosphonooxypyruvate + NADH + H+ (R01513, EC 1.1.1.95). Catalysed by D-3-phosphoglycerate dehydrogenase / 2-oxoglutarate reductase: serA (LMM7_2945).
(2) 3-Phosphonooxypyruvate => O-Phospho-L-serine. O-Phospho-L-serine + 2-Oxoglutarate <=> 3-Phosphonooxypyruvate + L-Glutamate (R04173, EC 2.6.1.52). Catalysed by phosphoserine aminotransferase: serC (LMM7_2946).
(3) O-Phospho-L-serine => L-Serine. Reaction R00582. No gene is listed for this step.

Formaldehyde assimilation, ribulose monophosphate pathway (module M00345, partly present):
(1) D-Ribulose 5-phosphate + Formaldehyde => D-arabino-Hex-3-ulose 6-phosphate. Reaction R05338. No gene is listed for this step.
(2) D-arabino-Hex-3-ulose 6-phosphate => D-Fructose 6-phosphate. Reaction R05339. No gene is listed for this step.
(3) D-Fructose 6-phosphate => D-Fructose 1,6-bisphosphate. ATP + D-Fructose 6-phosphate <=> ADP + D-Fructose 1,6-bisphosphate (R00756, EC 2.7.1.11). Catalysed by 6-phosphofructokinase 1: pfkA (LMM7_1657).
(4) D-Fructose 1,6-bisphosphate <=> D-Glyceraldehyde 3-phosphate. D-Fructose 1,6-bisphosphate <=> Glycerone phosphate + D-Glyceraldehyde 3-phosphate (R01068, EC 4.1.2.13). Catalysed by fructose-bisphosphate aldolase, class II: gatY (LMM7_0389), LMM7_2235, LMM7_2236.

Further reactions:
  Glycine => L-Serine. 5,10-Methylenetetrahydrofolate + Glycine + H2O <=> Tetrahydrofolate + L-Serine (R00945, EC 2.1.2.1). Catalysed by glycine hydroxymethyltransferase: glyA (LMM7_2582).
  2-Phospho-D-glycerate <=> Phosphoenolpyruvate. 2-Phospho-D-glycerate <=> Phosphoenolpyruvate + H2O (R00658, EC 4.2.1.11). Catalysed by enolase 1/2/3: LMM7_2497.
  Acetate <=> Acetyl phosphate. ATP + Acetate <=> ADP + Acetyl phosphate (R00315, EC 2.7.2.1). Catalysed by acetate kinase: ackA (LMM7_1668), ackA (LMM7_1174).
  Acetyl phosphate <=> Acetyl-CoA. Acetyl-CoA + Orthophosphate <=> CoA + Acetyl phosphate (R00230, EC 2.3.1.8). Catalysed by phosphate acetyltransferase: pta (LMM7_2204).
  Acetate <=> Acetyl-CoA. ATP + Acetate + CoA <=> AMP + Diphosphate + Acetyl-CoA (R00235, EC 6.2.1.1). Catalysed by acetyl-CoA synthetase: acs (LMM7_2831).
  D-Fructose 1,6-bisphosphate => D-Fructose 6-phosphate. D-Fructose 1,6-bisphosphate + H2O <=> D-Fructose 6-phosphate + Orthophosphate (R00762, EC 3.1.3.11). Catalysed by fructose-1,6-bisphosphatase III: fbp (LMM7_0859).
  L-Serine => 5,10-Methylenetetrahydromethanopterin. L-Serine + 5,6,7,8-Tetrahydromethanopterin <=> 5,10-Methylenetetrahydromethanopterin + Glycine + H2O (R09099, EC 2.1.2.1). Catalysed by glycine hydroxymethyltransferase: glyA.
  2-Phospho-D-glycerate <=> 3-Phospho-D-glycerate (R01518, EC 5.4.2.11, 5.4.2.12). Catalysed by 2,3-bisphosphoglycerate-dependent phosphoglycerate mutase: gpmA (LMM7_2307); 2,3-bisphosphoglycerate-independent phosphoglycerate mutase: gpmM (LMM7_2498).
  Formate => CO2. Formate + NAD+ <=> H+ + CO2 + NADH (R00519, EC 1.17.1.9). Catalysed by formate dehydrogenase major subunit: fdhF (LMM7_2632).
